A KEGG organism pathway
Organism: Listeria ivanovii WSLC3009 (Prokaryotes > Bacteria > Bacilli > Listeria)
Projected from a reference pathway through KEGG orthologs, so not all of it need apply to this organism.
Only part of this genome's gene assignments is listed here.

## Reaction sequence 1
Step 1: Tetrahydrofolate <=> 5,10-Methylenetetrahydrofolate. 5,10-Methylenetetrahydrofolate + Glycine + H2O <=> Tetrahydrofolate + L-Serine (R00945, EC 2.1.2.1). Catalysed by glycine hydroxymethyltransferase: glyA (AX25_13105).
Step 2: 5,10-Methylenetetrahydrofolate <=> 5,10-Methenyltetrahydrofolate. 5,10-Methylenetetrahydrofolate + NADP+ <=> 5,10-Methenyltetrahydrofolate + NADPH (R01220, EC 1.5.1.5). Catalysed by methylenetetrahydrofolate dehydrogenase (NADP+) / methenyltetrahydrofolate cyclohydrolase: AX25_07035.
Step 3: 5,10-Methenyltetrahydrofolate <=> 10-Formyltetrahydrofolate. 5,10-Methenyltetrahydrofolate + H2O <=> 10-Formyltetrahydrofolate + H+ (R01655, EC 3.5.4.9). Catalysed by methylenetetrahydrofolate dehydrogenase (NADP+) / methenyltetrahydrofolate cyclohydrolase: AX25_07035.
Step 4: 10-Formyltetrahydrofolate <=> Tetrahydrofolate. Tetrahydrofolate + Formate + ATP <=> ADP + Orthophosphate + 10-Formyltetrahydrofolate (R00943, EC 6.3.4.3). Catalysed by formate--tetrahydrofolate ligase: AX25_09945.

## Further reactions
  L-Methionine => S-Adenosyl-L-methionine. Orthophosphate + Diphosphate + S-Adenosyl-L-methionine <=> ATP + L-Methionine + H2O (R00177, EC 2.5.1.6). Catalysed by S-adenosylmethionine synthetase: AX25_08735.
  5-Methyltetrahydrofolate <=> Tetrahydrofolate. 5-Methyltetrahydrofolate + L-Homocysteine <=> Tetrahydrofolate + L-Methionine (R00946, EC 2.1.1.13). Catalysed by methionine synthase / methylenetetrahydrofolate reductase (NADH): AX25_08800.
  Tetrahydrofolate <=> 5,10-Methylenetetrahydrofolate. [Protein]-S8-aminomethyldihydrolipoyllysine + Tetrahydrofolate <=> Dihydrolipoylprotein + 5,10-Methylenetetrahydrofolate + Ammonia (R04125, EC 2.1.2.10). Catalysed by glycine cleavage system T protein (aminomethyltransferase): AX25_06975.
  5,10-Methylenetetrahydrofolate <=> Dihydrofolate. dUMP + 5,10-Methylenetetrahydrofolate <=> Dihydrofolate + dTMP (R02101, EC 2.1.1.45). Catalysed by thymidylate synthase: AX25_09935.
  Dihydrofolate <=> Tetrahydrofolate. Tetrahydrofolate + NAD+ <=> Dihydrofolate + NADH + H+ (R00936, EC 1.5.1.3). Catalysed by dihydrofolate reductase: AX25_09930.
  Dihydrofolate <=> Tetrahydrofolate. Tetrahydrofolate + NADP+ <=> Dihydrofolate + NADPH + H+ (R00939, EC 1.5.1.3). Catalysed by dihydrofolate reductase: AX25_09930.
  5,10-Methylenetetrahydrofolate => 5-Methyltetrahydrofolate. 5-Methyltetrahydrofolate + NAD+ <=> 5,10-Methylenetetrahydrofolate + NADH + H+ (R07168, EC 1.5.1.54). Catalysed by methionine synthase / methylenetetrahydrofolate reductase (NADH): AX25_08800.
  5,10-Methenyltetrahydrofolate => Folinic acid. Folinic acid <=> 5,10-Methenyltetrahydrofolate + H2O (R02300, EC 2.1.2.10). Catalysed by glycine cleavage system T protein (aminomethyltransferase): AX25_06975.
  Folinic acid => 5,10-Methenyltetrahydrofolate. ATP + Folinic acid + H+ <=> ADP + Orthophosphate + 5,10-Methenyltetrahydrofolate (R02301, EC 6.3.3.2). Catalysed by 5-formyltetrahydrofolate cyclo-ligase: AX25_06915.
  5,10-Methenyltetrahydrofolate => Tetrahydrofolate. 5'-Phosphoribosylglycinamide + 5,10-Methenyltetrahydrofolate + H2O <=> 5'-Phosphoribosyl-N-formylglycinamide + Tetrahydrofolate (R04326, EC 2.1.2.2). Catalysed by phosphoribosylglycinamide formyltransferase 1: AX25_09370.
  10-Formyltetrahydrofolate <=> Tetrahydrofolate. 10-Formyltetrahydrofolate + 5'-Phosphoribosylglycinamide <=> Tetrahydrofolate + 5'-Phosphoribosyl-N-formylglycinamide (R04325, EC 2.1.2.2). Catalysed by phosphoribosylglycinamide formyltransferase 1: AX25_09370.
  10-Formyltetrahydrofolate <=> Tetrahydrofolate. 10-Formyltetrahydrofolate + 1-(5'-Phosphoribosyl)-5-amino-4-imidazolecarboxamide <=> Tetrahydrofolate + 1-(5'-Phosphoribosyl)-5-formamido-4-imidazolecarboxamide (R04560, EC 2.1.2.3). Catalysed by phosphoribosylaminoimidazolecarboxamide formyltransferase / IMP cyclohydrolase: purH (AX25_09365).
  Folate => Tetrahydrofolate. Tetrahydrofolate + 2 NAD+ <=> Folate + 2 NADH + 2 H+ (R00937, EC 1.5.1.3). Catalysed by dihydrofolate reductase: AX25_09930.
  Folate => Tetrahydrofolate. Tetrahydrofolate + 2 NADP+ <=> Folate + 2 NADPH + 2 H+ (R00940, EC 1.5.1.3). Catalysed by dihydrofolate reductase: AX25_09930.
  Folate <=> Dihydrofolate. Dihydrofolate + NAD+ <=> Folate + NADH + H+ (R02235, EC 1.5.1.3). Catalysed by dihydrofolate reductase: AX25_09930.
  Folate <=> Dihydrofolate. Dihydrofolate + NADP+ <=> Folate + NADPH + H+ (R02236, EC 1.5.1.3). Catalysed by dihydrofolate reductase: AX25_09930.

## Other genes on the map
  AX25_06980: glycine dehydrogenase subunit 1 [K00282; EC 1.4.4.2]
  AX25_06985: glycine dehydrogenase subunit 2 [K00283; EC 1.4.4.2]
  AX25_05405: dihydrolipoamide dehydrogenase [K00382; EC 1.8.1.4]
  AX25_07090: dihydrolipoamide dehydrogenase [K00382; EC 1.8.1.4]

This pathway is One carbon pool by folate - Listeria ivanovii WSLC3009.
KEGG pathway liw00670
Class: Metabolism > Metabolism of cofactors and vitamins

## Modules complete in this genome
  Tetrahydrofolate biosynthesis, GTP => THF (M00126)
  C1-unit interconversion, prokaryotes (M00140)
  Glycine cleavage system (M00621)
